filtered-Reactions.tbl (DriesClose/Validation-PaRMMoSaHN): all-trans-farnesol biosynthesis
Organism: an organism or community that the file does not name
4 reactions and 2 genes.

reaction | equation | compartment | EC | gene rule | PMID
rxn00830_c0: Isopentenyl-diphosphate delta3-delta2-isomerase | Isopentenyldiphosphate <-> DMAPP | cytosol | 5.3.3.2 | MAHDIM_02665 | -
rxn01213_c0: Dimethylallyl-diphosphate:isopentenyl-diphosphate | Isopentenyldiphosphate + DMAPP <-> PPi + H+ + Geranyldiphosphate | cytosol | 2.5.1.1 | MAHDIM_05035 | -
rxn01466_c0: Geranyl-diphosphate:isopentenyl-diphosphate geranyltrans-transferase | Isopentenyldiphosphate + Geranyldiphosphate -> PPi + H+ + Farnesyldiphosphate | cytosol | 2.5.1.10 | MAHDIM_05035 | -
rxn13773_c0: Isopentenyl phosphate isomerase | Isopentenyl phosphate <-> DMAP | cytosol | 5.3.3.2 | MAHDIM_02665 | -

Genes: MAHDIM_02665, MAHDIM_05035